Leukotriene metabolism in Homo sapiens (part 1 of 5)
Subsystem of ecModel_batch (SysBioChalmers/EnzymeConstrained_humanModels), a genome-scale metabolic model of Homo sapiens. It holds 883 reactions and 111 genes.

1. HMR_1287, EC 1.14.13.34
   H+ + leukotriene E4 + NADPH + O2 => 20-hydroxy-LTE4 + H2O + NADP+  (peroxisome)

2. (arm)
   20-hydroxy-LTE4 + NAD+ => pmet_HMR_1288  (peroxisome)
   Genes: ADHFE1 or ADH6 or ADH5

3. (No1)
   0.0064977 prot_Q8IWW8 [extracellular] + pmet_HMR_1288 [peroxisome] => 20-oxo-LTE4 [peroxisome] + H+ [peroxisome] + NADH [peroxisome]
   Genes: ADHFE1

4. (arm)
   20-oxo-LTE4 + H2O + NAD+ => pmet_HMR_1289  (peroxisome)
   Genes: ALDH3A2 or ALDH2 or ALDH1B1 or ALDH9A1 or ALDH7A1

5. (No1)
   7.9365e-05 prot_P51648 [extracellular] + pmet_HMR_1289 [peroxisome] => 20-COOH-LTE4 [peroxisome] + 2 H+ [peroxisome] + NADH [peroxisome]
   Genes: ALDH3A2

6. (reversible) (arm)
   20-COOH-LTE4 + ATP + CoA => pmet_HMR_1290_REV  (peroxisome)
   Genes: ACSL4 or ACSL3 or ACSL1

7. (reversible) (No1)
   0.0095785 prot_O60488 [extracellular] + pmet_HMR_1290_REV [peroxisome] => 20-COOH-LTE4-CoA [peroxisome] + AMP [peroxisome] + PPi [peroxisome]
   Genes: ACSL4

8. (arm)
   20-COOH-LTE4-CoA + AMP + PPi => pmet_HMR_1290  (peroxisome)
   Genes: ACSL4 or ACSL3 or ACSL1

9. (No1)
   0.00023148 prot_O60488 [extracellular] + pmet_HMR_1290 [peroxisome] => 20-COOH-LTE4 [peroxisome] + ATP [peroxisome] + CoA [peroxisome]
   Genes: ACSL4

10. (No2)
   0.00023148 prot_O95573 [extracellular] + pmet_HMR_1290 [peroxisome] => 20-COOH-LTE4 [peroxisome] + ATP [peroxisome] + CoA [peroxisome]
   Genes: ACSL3

11. (No3)
   0.00023148 prot_P33121 [extracellular] + pmet_HMR_1290 [peroxisome] => 20-COOH-LTE4 [peroxisome] + ATP [peroxisome] + CoA [peroxisome]
   Genes: ACSL1

12. (arm)
   20-COOH-LTE4-CoA + O2 => pmet_HMR_1291  (peroxisome)
   Genes: ACOX3 or ACOX1

13. (No1)
   12.8601 prot_O15254 [extracellular] + pmet_HMR_1291 [peroxisome] => (18E)-20-oxo-20-CoA-LTE4 [peroxisome] + H2O2 [peroxisome]
   Genes: ACOX3

14. (No1)
   (18E)-20-oxo-20-CoA-LTE4 [peroxisome] + H2O [peroxisome] + 1.5288e-07 prot_P40939 [extracellular] + 1.5288e-07 prot_Q08426 [extracellular] + 1.5288e-07 prot_O75521 [extracellular] + 1.5288e-07 prot_P42126 [extracellular] => 18(R)-hydroxy-20-oxo-20-CoA-LTE4 [peroxisome]
   Genes: HADHA and EHHADH and ECI1 and ECI2

15. (No1)
   18(R)-hydroxy-20-oxo-20-CoA-LTE4 [peroxisome] + NAD+ [peroxisome] + 1.5288e-07 prot_Q08426 [extracellular] + 1.5288e-07 prot_P09110 [extracellular] + 1.5288e-07 prot_P51659 [extracellular] => 20-COOH-18-oxo-LTE4-CoA [peroxisome] + H+ [peroxisome] + NADH [peroxisome]
   Genes: ACAA1 and EHHADH and HSD17B4

16. (No1)
   20-COOH-18-oxo-LTE4-CoA [peroxisome] + CoA [peroxisome] + 1.8769e-05 prot_P09110 [extracellular] + 1.8769e-05 prot_Q9ULV0 [extracellular] => acetyl-CoA [peroxisome] + omega-COOH-dinor-LTE4-CoA [peroxisome]
   Genes: ACAA1 and MYO5B

17. (arm)
   O2 + omega-COOH-dinor-LTE4-CoA => pmet_HMR_1296  (peroxisome)
   Genes: ACOX3 or ACOX1

18. (No1)
   12.8601 prot_O15254 [extracellular] + pmet_HMR_1296 [peroxisome] => 18-COOH-(16E)-dinor-LTE5-CoA [peroxisome] + 7 H+ [peroxisome]
   Genes: ACOX3

19. (reversible) (arm)
   18-COOH-(16E)-dinor-LTE5-CoA + H+ + NADPH => pmet_HMR_1297_REV  (peroxisome)
   Genes: DECR1 or DECR2

20. (reversible) (No1)
   2.924e-05 prot_Q16698 [extracellular] + pmet_HMR_1297_REV [peroxisome] => 18-COOH-(15E)-dinor-LTE4-CoA [peroxisome] + NADP+ [peroxisome]
   Genes: DECR1

21. (arm)
   18-COOH-(15E)-dinor-LTE4-CoA + NADP+ => pmet_HMR_1297  (peroxisome)
   Genes: DECR1 or DECR2

22. (No1)
   6.4094e-05 prot_Q16698 [extracellular] + pmet_HMR_1297 [peroxisome] => 18-COOH-(16E)-dinor-LTE5-CoA [peroxisome] + H+ [peroxisome] + NADPH [peroxisome]
   Genes: DECR1

23. (No2)
   6.4094e-05 prot_Q9NUI1 [extracellular] + pmet_HMR_1297 [peroxisome] => 18-COOH-(16E)-dinor-LTE5-CoA [peroxisome] + H+ [peroxisome] + NADPH [peroxisome]
   Genes: DECR2

24. (reversible) (No1)
   18-COOH-(15E)-dinor-LTE4-CoA [peroxisome] + 1.5288e-07 prot_P40939 [extracellular] + 1.5288e-07 prot_Q08426 [extracellular] + 1.5288e-07 prot_O75521 [extracellular] + 1.5288e-07 prot_P42126 [extracellular] => 16e-18-oxo-18-CoA-dinor-LTE4 [peroxisome]
   Genes: HADHA and EHHADH and ECI1 and ECI2

25. (No1)
   16e-18-oxo-18-CoA-dinor-LTE4 [peroxisome] + 1.5288e-07 prot_P40939 [extracellular] + 1.5288e-07 prot_Q08426 [extracellular] + 1.5288e-07 prot_O75521 [extracellular] + 1.5288e-07 prot_P42126 [extracellular] => 18-COOH-(15E)-dinor-LTE4-CoA [peroxisome]
   Genes: HADHA and EHHADH and ECI1 and ECI2

26. (No1)
   16e-18-oxo-18-CoA-dinor-LTE4 [peroxisome] + CoA [peroxisome] + 1.8769e-05 prot_P09110 [extracellular] + 1.8769e-05 prot_Q9ULV0 [extracellular] => acetyl-CoA [peroxisome] + 5 H+ [peroxisome] + omega-COOH-tetranor-LTE3-CoA [peroxisome]
   Genes: ACAA1 and MYO5B

27. (arm)
   5 H+ + O2 + omega-COOH-tetranor-LTE3-CoA => pmet_HMR_1303  (peroxisome)
   Genes: ACOX3 or ACOX1

28. (No1)
   12.8601 prot_O15254 [extracellular] + pmet_HMR_1303 [peroxisome] => (13E)-tetranor-16-oxo-16-CoA-LTE4 [peroxisome] + H2O2 [peroxisome]
   Genes: ACOX3

29. (arm)
   (13E)-tetranor-16-oxo-16-CoA-LTE4 + H2O => pmet_HMR_1304  (peroxisome)
   Genes: ACOT7 or ACOT2 or ACOT1

30. (No1)
   8.4175e-07 prot_O00154 [extracellular] + pmet_HMR_1304 [peroxisome] => (13E)-tetranor-16-carboxy-LTE4 [peroxisome] + CoA [peroxisome] + H+ [peroxisome]
   Genes: ACOT7

31. (No2)
   8.4175e-07 prot_P49753 [extracellular] + pmet_HMR_1304 [peroxisome] => (13E)-tetranor-16-carboxy-LTE4 [peroxisome] + CoA [peroxisome] + H+ [peroxisome]
   Genes: ACOT2

32. (No3)
   8.4175e-07 prot_Q86TX2 [extracellular] + pmet_HMR_1304 [peroxisome] => (13E)-tetranor-16-carboxy-LTE4 [peroxisome] + CoA [peroxisome] + H+ [peroxisome]
   Genes: ACOT1

33. (No2)
   12.8601 prot_Q15067 [extracellular] + pmet_HMR_1303 [peroxisome] => (13E)-tetranor-16-oxo-16-CoA-LTE4 [peroxisome] + H2O2 [peroxisome]
   Genes: ACOX1

34. (reversible) (No2)
   2.924e-05 prot_Q9NUI1 [extracellular] + pmet_HMR_1297_REV [peroxisome] => 18-COOH-(15E)-dinor-LTE4-CoA [peroxisome] + NADP+ [peroxisome]
   Genes: DECR2

35. (No2)
   12.8601 prot_Q15067 [extracellular] + pmet_HMR_1296 [peroxisome] => 18-COOH-(16E)-dinor-LTE5-CoA [peroxisome] + 7 H+ [peroxisome]
   Genes: ACOX1

36. (reversible) (arm)
   H2O + omega-COOH-dinor-LTE4-CoA => pmet_HMR_1295_REV  (peroxisome)
   Genes: ACOT7 or ACOT2 or ACOT1

37. (reversible) (No1)
   8.4175e-07 prot_O00154 [extracellular] + pmet_HMR_1295_REV [peroxisome] => 18-COOH-LTE4 [peroxisome] + CoA [peroxisome] + H+ [peroxisome]
   Genes: ACOT7

38. (arm)
   18-COOH-LTE4 + CoA + H+ => pmet_HMR_1295  (peroxisome)
   Genes: ACOT7 or ACOT2 or ACOT1

39. (No1)
   8.4175e-07 prot_O00154 [extracellular] + pmet_HMR_1295 [peroxisome] => H2O [peroxisome] + omega-COOH-dinor-LTE4-CoA [peroxisome]
   Genes: ACOT7

40. (No2)
   8.4175e-07 prot_P49753 [extracellular] + pmet_HMR_1295 [peroxisome] => H2O [peroxisome] + omega-COOH-dinor-LTE4-CoA [peroxisome]
   Genes: ACOT2

41. (No3)
   8.4175e-07 prot_Q86TX2 [extracellular] + pmet_HMR_1295 [peroxisome] => H2O [peroxisome] + omega-COOH-dinor-LTE4-CoA [peroxisome]
   Genes: ACOT1

42. (reversible) (No2)
   8.4175e-07 prot_P49753 [extracellular] + pmet_HMR_1295_REV [peroxisome] => 18-COOH-LTE4 [peroxisome] + CoA [peroxisome] + H+ [peroxisome]
   Genes: ACOT2

43. (reversible) (No3)
   8.4175e-07 prot_Q86TX2 [extracellular] + pmet_HMR_1295_REV [peroxisome] => 18-COOH-LTE4 [peroxisome] + CoA [peroxisome] + H+ [peroxisome]
   Genes: ACOT1

44. (No2)
   12.8601 prot_Q15067 [extracellular] + pmet_HMR_1291 [peroxisome] => (18E)-20-oxo-20-CoA-LTE4 [peroxisome] + H2O2 [peroxisome]
   Genes: ACOX1

45. (reversible) (No2)
   0.0095785 prot_O95573 [extracellular] + pmet_HMR_1290_REV [peroxisome] => 20-COOH-LTE4-CoA [peroxisome] + AMP [peroxisome] + PPi [peroxisome]
   Genes: ACSL3

46. (reversible) (No3)
   0.0095785 prot_P33121 [extracellular] + pmet_HMR_1290_REV [peroxisome] => 20-COOH-LTE4-CoA [peroxisome] + AMP [peroxisome] + PPi [peroxisome]
   Genes: ACSL1

47. (No2)
   7.9365e-05 prot_P05091 [extracellular] + pmet_HMR_1289 [peroxisome] => 20-COOH-LTE4 [peroxisome] + 2 H+ [peroxisome] + NADH [peroxisome]
   Genes: ALDH2

48. (No3)
   7.9365e-05 prot_P30837 [extracellular] + pmet_HMR_1289 [peroxisome] => 20-COOH-LTE4 [peroxisome] + 2 H+ [peroxisome] + NADH [peroxisome]
   Genes: ALDH1B1

49. (No4)
   7.9365e-05 prot_P49189 [extracellular] + pmet_HMR_1289 [peroxisome] => 20-COOH-LTE4 [peroxisome] + 2 H+ [peroxisome] + NADH [peroxisome]
   Genes: ALDH9A1

50. (No5)
   7.9365e-05 prot_P49419 [extracellular] + pmet_HMR_1289 [peroxisome] => 20-COOH-LTE4 [peroxisome] + 2 H+ [peroxisome] + NADH [peroxisome]
   Genes: ALDH7A1

51. (No2)
   0.00038742 prot_P28332 [extracellular] + pmet_HMR_1288 [peroxisome] => 20-oxo-LTE4 [peroxisome] + H+ [peroxisome] + NADH [peroxisome]
   Genes: ADH6

52. (No3)
   1.5288e-07 prot_P11766 [extracellular] + pmet_HMR_1288 [peroxisome] => 20-oxo-LTE4 [peroxisome] + H+ [peroxisome] + NADH [peroxisome]
   Genes: ADH5

53. (arm)
   H2O + leukotriene A4 => pmet_HMR_1080  (cytosol)
   Genes: LTA4H or RNPEP

54. (No1)
   0.00013355 prot_P09960 [extracellular] + pmet_HMR_1080 [cytosol] => leukotriene B4 [cytosol]
   Genes: LTA4H

55. (arm)
   leukotriene B4 + NAD+ => pmet_HMR_1100  (cytosol)
   Genes: DHRS4 or CBR1 or CBR3

56. (No1)
   1.1292e-06 prot_Q9BTZ2 [extracellular] + pmet_HMR_1100 [cytosol] => 12-keto-LTB4 [cytosol] + H+ [cytosol] + NADH [cytosol]
   Genes: DHRS4

57. (arm)
   12-keto-LTB4 + GSH => pmet_HMR_1119  (cytosol)
   Genes: GSTP1 or GSTZ1 or GSTM3 or MGST3 or PTGES or GSTO1 or GSTM4 or GSTK1

58. (No1)
   2.0276e-07 prot_P09211 [extracellular] + pmet_HMR_1119 [cytosol] => 12-oxo-c-LTB3 [cytosol]
   Genes: GSTP1

59. (reversible) (arm)
   12-oxo-c-LTB3 => pmet_HMR_1119_REV  (cytosol)
   Genes: GSTP1 or GSTZ1 or GSTM3 or MGST3 or PTGES or GSTO1 or GSTM4 or GSTK1

60. (reversible) (No1)
   2.8935e-08 prot_P09211 [extracellular] + pmet_HMR_1119_REV [cytosol] => 12-keto-LTB4 [cytosol] + GSH [cytosol]
   Genes: GSTP1

61. (arm)
   12-keto-LTB4 + H+ + NADH => pmet_HMR_1228  (cytosol)
   Genes: PTGR1 or HSD17B12

62. (No1)
   3.7037e-06 prot_Q14914 [extracellular] + pmet_HMR_1228 [cytosol] => 10,11-dihydro-12-oxo-LTB4 [cytosol] + NAD+ [cytosol]
   Genes: PTGR1

63. (arm)
   10,11-dihydro-12-oxo-LTB4 + H+ + NADPH => pmet_HMR_1231  (cytosol)
   Genes: DHRS4 or CBR1 or CBR3

64. (No1)
   1.5518e-06 prot_Q9BTZ2 [extracellular] + pmet_HMR_1231 [cytosol] => 10,11-dihydro-LTB4 [cytosol] + NADP+ [cytosol]
   Genes: DHRS4

65. (reversible) (arm)
   10,11-dihydro-LTB4 + ATP + CoA => pmet_HMR_1263_REV  (cytosol)
   Genes: ACSL4 or ACSL3 or ACSL1

66. (reversible) (No1)
   0.0095785 prot_O60488 [extracellular] + pmet_HMR_1263_REV [cytosol] => 10,11-dihydro-LTB4-CoA [cytosol] + AMP [cytosol] + PPi [cytosol]
   Genes: ACSL4

67. (arm)
   10,11-dihydro-LTB4-CoA + AMP + PPi => pmet_HMR_1263  (cytosol)
   Genes: ACSL4 or ACSL3 or ACSL1

68. (No1)
   0.00023148 prot_O60488 [extracellular] + pmet_HMR_1263 [cytosol] => 10,11-dihydro-LTB4 [cytosol] + ATP [cytosol] + CoA [cytosol]
   Genes: ACSL4

69. (No2)
   0.00023148 prot_O95573 [extracellular] + pmet_HMR_1263 [cytosol] => 10,11-dihydro-LTB4 [cytosol] + ATP [cytosol] + CoA [cytosol]
   Genes: ACSL3

70. (No3)
   0.00023148 prot_P33121 [extracellular] + pmet_HMR_1263 [cytosol] => 10,11-dihydro-LTB4 [cytosol] + ATP [cytosol] + CoA [cytosol]
   Genes: ACSL1

71. (reversible) (No2)
   0.0095785 prot_O95573 [extracellular] + pmet_HMR_1263_REV [cytosol] => 10,11-dihydro-LTB4-CoA [cytosol] + AMP [cytosol] + PPi [cytosol]
   Genes: ACSL3

72. (reversible) (No3)
   0.0095785 prot_P33121 [extracellular] + pmet_HMR_1263_REV [cytosol] => 10,11-dihydro-LTB4-CoA [cytosol] + AMP [cytosol] + PPi [cytosol]
   Genes: ACSL1

73. (No2)
   1.5518e-06 prot_P16152 [extracellular] + pmet_HMR_1231 [cytosol] => 10,11-dihydro-LTB4 [cytosol] + NADP+ [cytosol]
   Genes: CBR1

74. (No3)
   1.5518e-06 prot_O75828 [extracellular] + pmet_HMR_1231 [cytosol] => 10,11-dihydro-LTB4 [cytosol] + NADP+ [cytosol]
   Genes: CBR3

75. (reversible) (arm)
   10,11-dihydro-12-oxo-LTB4 + H+ + NADPH => pmet_HMR_1280_REV  (cytosol)
   Genes: DHRS4 or CBR1 or CBR3

76. (reversible) (No1)
   1.5518e-06 prot_Q9BTZ2 [extracellular] + pmet_HMR_1280_REV [cytosol] => 10,11-dihydro-12-epi-LTB4 [cytosol] + NADP+ [cytosol]
   Genes: DHRS4

77. (arm)
   10,11-dihydro-12-epi-LTB4 + NADP+ => pmet_HMR_1280  (cytosol)
   Genes: DHRS4 or CBR1 or CBR3

78. (No1)
   1.1431e-06 prot_Q9BTZ2 [extracellular] + pmet_HMR_1280 [cytosol] => 10,11-dihydro-12-oxo-LTB4 [cytosol] + H+ [cytosol] + NADPH [cytosol]
   Genes: DHRS4

79. (No2)
   1.1431e-06 prot_P16152 [extracellular] + pmet_HMR_1280 [cytosol] => 10,11-dihydro-12-oxo-LTB4 [cytosol] + H+ [cytosol] + NADPH [cytosol]
   Genes: CBR1

80. (No3)
   1.1431e-06 prot_O75828 [extracellular] + pmet_HMR_1280 [cytosol] => 10,11-dihydro-12-oxo-LTB4 [cytosol] + H+ [cytosol] + NADPH [cytosol]
   Genes: CBR3

81. (reversible) (No2)
   1.5518e-06 prot_P16152 [extracellular] + pmet_HMR_1280_REV [cytosol] => 10,11-dihydro-12-epi-LTB4 [cytosol] + NADP+ [cytosol]
   Genes: CBR1

82. (reversible) (No3)
   1.5518e-06 prot_O75828 [extracellular] + pmet_HMR_1280_REV [cytosol] => 10,11-dihydro-12-epi-LTB4 [cytosol] + NADP+ [cytosol]
   Genes: CBR3

83. (No2)
   4.7893e-05 prot_Q53GQ0 [extracellular] + pmet_HMR_1228 [cytosol] => 10,11-dihydro-12-oxo-LTB4 [cytosol] + NAD+ [cytosol]
   Genes: HSD17B12

84. (No1)
   GSH [cytosol] + leukotriene A4 [cytosol] + 2.3148e-05 prot_Q16873 [extracellular] => leukotriene C4 [cytosol]
   Genes: LTC4S

85. (arm)
   H2O + leukotriene C4 => pmet_HMR_4796  (cytosol)
   Genes: GGT5 or GGTLC3

86. (No1)
   2.4155e-07 prot_P36269 [extracellular] + pmet_HMR_4796 [cytosol] => glutamate [cytosol] + LTD4 [cytosol]
   Genes: GGT5

87. (No2)
   2.4155e-07 prot_B5MD39 [extracellular] + pmet_HMR_4796 [cytosol] => glutamate [cytosol] + LTD4 [cytosol]
   Genes: GGTLC3

88. (reversible) (No2)
   2.8935e-08 prot_O43708 [extracellular] + pmet_HMR_1119_REV [cytosol] => 12-keto-LTB4 [cytosol] + GSH [cytosol]
   Genes: GSTZ1

89. (reversible) (No3)
   2.8935e-08 prot_P21266 [extracellular] + pmet_HMR_1119_REV [cytosol] => 12-keto-LTB4 [cytosol] + GSH [cytosol]
   Genes: GSTM3

90. (reversible) (No4)
   2.8935e-08 prot_O14880 [extracellular] + pmet_HMR_1119_REV [cytosol] => 12-keto-LTB4 [cytosol] + GSH [cytosol]
   Genes: MGST3

91. (reversible) (No5)
   3.7037e-06 prot_O14684 [extracellular] + pmet_HMR_1119_REV [cytosol] => 12-keto-LTB4 [cytosol] + GSH [cytosol]
   Genes: PTGES

92. (reversible) (No6)
   2.8935e-08 prot_P78417 [extracellular] + pmet_HMR_1119_REV [cytosol] => 12-keto-LTB4 [cytosol] + GSH [cytosol]
   Genes: GSTO1

93. (reversible) (No7)
   2.8935e-08 prot_Q03013 [extracellular] + pmet_HMR_1119_REV [cytosol] => 12-keto-LTB4 [cytosol] + GSH [cytosol]
   Genes: GSTM4

94. (reversible) (No8)
   2.8935e-08 prot_Q9Y2Q3 [extracellular] + pmet_HMR_1119_REV [cytosol] => 12-keto-LTB4 [cytosol] + GSH [cytosol]
   Genes: GSTK1

95. (reversible) (arm)
   12-oxo-c-LTB3 + H+ + NADPH => pmet_HMR_1123_REV  (cytosol)
   Genes: DHRS4 or CBR1 or CBR3

96. (reversible) (No1)
   1.5518e-06 prot_Q9BTZ2 [extracellular] + pmet_HMR_1123_REV [cytosol] => 10,11-dihydro-12R-hydroxy-LTC4 [cytosol] + NADP+ [cytosol]
   Genes: DHRS4

97. (arm)
   10,11-dihydro-12R-hydroxy-LTC4 + NADP+ => pmet_HMR_1123  (cytosol)
   Genes: DHRS4 or CBR1 or CBR3

98. (No1)
   1.1431e-06 prot_Q9BTZ2 [extracellular] + pmet_HMR_1123 [cytosol] => 12-oxo-c-LTB3 [cytosol] + H+ [cytosol] + NADPH [cytosol]
   Genes: DHRS4

99. (No2)
   1.1431e-06 prot_P16152 [extracellular] + pmet_HMR_1123 [cytosol] => 12-oxo-c-LTB3 [cytosol] + H+ [cytosol] + NADPH [cytosol]
   Genes: CBR1

100. (No3)
   1.1431e-06 prot_O75828 [extracellular] + pmet_HMR_1123 [cytosol] => 12-oxo-c-LTB3 [cytosol] + H+ [cytosol] + NADPH [cytosol]
   Genes: CBR3

101. (reversible) (No2)
   1.5518e-06 prot_P16152 [extracellular] + pmet_HMR_1123_REV [cytosol] => 10,11-dihydro-12R-hydroxy-LTC4 [cytosol] + NADP+ [cytosol]
   Genes: CBR1

102. (reversible) (No3)
   1.5518e-06 prot_O75828 [extracellular] + pmet_HMR_1123_REV [cytosol] => 10,11-dihydro-12R-hydroxy-LTC4 [cytosol] + NADP+ [cytosol]
   Genes: CBR3

103. (No2)
   2.0276e-07 prot_O43708 [extracellular] + pmet_HMR_1119 [cytosol] => 12-oxo-c-LTB3 [cytosol]
   Genes: GSTZ1

104. (No3)
   2.0276e-07 prot_P21266 [extracellular] + pmet_HMR_1119 [cytosol] => 12-oxo-c-LTB3 [cytosol]
   Genes: GSTM3

105. (No4)
   2.0276e-07 prot_O14880 [extracellular] + pmet_HMR_1119 [cytosol] => 12-oxo-c-LTB3 [cytosol]
   Genes: MGST3

106. (No5)
   3.7037e-06 prot_O14684 [extracellular] + pmet_HMR_1119 [cytosol] => 12-oxo-c-LTB3 [cytosol]
   Genes: PTGES

107. (No6)
   2.0276e-07 prot_P78417 [extracellular] + pmet_HMR_1119 [cytosol] => 12-oxo-c-LTB3 [cytosol]
   Genes: GSTO1

108. (No7)
   2.0276e-07 prot_Q03013 [extracellular] + pmet_HMR_1119 [cytosol] => 12-oxo-c-LTB3 [cytosol]
   Genes: GSTM4

109. (No8)
   2.0276e-07 prot_Q9Y2Q3 [extracellular] + pmet_HMR_1119 [cytosol] => 12-oxo-c-LTB3 [cytosol]
   Genes: GSTK1

110. (No2)
   1.1292e-06 prot_P16152 [extracellular] + pmet_HMR_1100 [cytosol] => 12-keto-LTB4 [cytosol] + H+ [cytosol] + NADH [cytosol]
   Genes: CBR1

111. (No3)
   1.1292e-06 prot_O75828 [extracellular] + pmet_HMR_1100 [cytosol] => 12-keto-LTB4 [cytosol] + H+ [cytosol] + NADH [cytosol]
   Genes: CBR3

112. (No2)
   pmet_HMR_1080 [cytosol] + 1.8643e-05 prot_Q9H4A4 [extracellular] => leukotriene B4 [cytosol]
   Genes: RNPEP

113. (No1)
   H+ + leukotriene C4 + 2.4155e-07 prot_P36269 => 5-L-gamma-glutamyl + LTD4  (extracellular)
   Genes: GGT5

114. (arm)
   leukotriene B4 + NAD+ => pmet_HMR_1101  (mitochondria)
   Genes: DHRS4 or CBR1 or CBR3

115. (No1)
   1.1292e-06 prot_Q9BTZ2 [extracellular] + pmet_HMR_1101 [mitochondria] => 12-keto-LTB4 [mitochondria] + H+ [mitochondria] + NADH [mitochondria]
   Genes: DHRS4

116. (arm)
   12-keto-LTB4 + GSH => pmet_HMR_1120  (mitochondria)
   Genes: GSTP1 or GSTZ1 or GSTM3 or MGST3 or PTGES or GSTO1 or GSTM4 or GSTK1

117. (No1)
   2.0276e-07 prot_P09211 [extracellular] + pmet_HMR_1120 [mitochondria] => 12-oxo-c-LTB3 [mitochondria]
   Genes: GSTP1

118. (reversible) (arm)
   12-oxo-c-LTB3 => pmet_HMR_1120_REV  (mitochondria)
   Genes: GSTP1 or GSTZ1 or GSTM3 or MGST3 or PTGES or GSTO1 or GSTM4 or GSTK1

119. (reversible) (No1)
   2.8935e-08 prot_P09211 [extracellular] + pmet_HMR_1120_REV [mitochondria] => 12-keto-LTB4 [mitochondria] + GSH [mitochondria]
   Genes: GSTP1

120. (arm)
   12-keto-LTB4 + H+ + NADH => pmet_HMR_1229  (mitochondria)
   Genes: PTGR1 or HSD17B12

121. (No1)
   3.7037e-06 prot_Q14914 [extracellular] + pmet_HMR_1229 [mitochondria] => 10,11-dihydro-12-oxo-LTB4 [mitochondria] + NAD+ [mitochondria]
   Genes: PTGR1

122. (arm)
   10,11-dihydro-12-oxo-LTB4 + H+ + NADPH => pmet_HMR_1232  (mitochondria)
   Genes: DHRS4 or CBR1 or CBR3

123. (No1)
   1.5518e-06 prot_Q9BTZ2 [extracellular] + pmet_HMR_1232 [mitochondria] => 10,11-dihydro-LTB4 [mitochondria] + NADP+ [mitochondria]
   Genes: DHRS4

124. (reversible) (arm)
   10,11-dihydro-LTB4 + ATP + CoA => pmet_HMR_1264_REV  (mitochondria)
   Genes: ACSL4 or ACSL3 or ACSL1

125. (reversible) (No1)
   0.0095785 prot_O60488 [extracellular] + pmet_HMR_1264_REV [mitochondria] => 10,11-dihydro-LTB4-CoA [mitochondria] + AMP [mitochondria] + PPi [mitochondria]
   Genes: ACSL4

126. (arm)
   10,11-dihydro-LTB4-CoA + AMP + PPi => pmet_HMR_1264  (mitochondria)
   Genes: ACSL4 or ACSL3 or ACSL1

127. (No1)
   0.00023148 prot_O60488 [extracellular] + pmet_HMR_1264 [mitochondria] => 10,11-dihydro-LTB4 [mitochondria] + ATP [mitochondria] + CoA [mitochondria]
   Genes: ACSL4

128. (No2)
   0.00023148 prot_O95573 [extracellular] + pmet_HMR_1264 [mitochondria] => 10,11-dihydro-LTB4 [mitochondria] + ATP [mitochondria] + CoA [mitochondria]
   Genes: ACSL3

129. (No3)
   0.00023148 prot_P33121 [extracellular] + pmet_HMR_1264 [mitochondria] => 10,11-dihydro-LTB4 [mitochondria] + ATP [mitochondria] + CoA [mitochondria]
   Genes: ACSL1

130. (arm)
   10,11-dihydro-LTB4-CoA + O2 => pmet_HMR_1270  (mitochondria)
   Genes: ACOX3 or ACOX1

131. (No1)
   12.8601 prot_O15254 [extracellular] + pmet_HMR_1270 [mitochondria] => 5(S),12(R)-dihydroxy-eicosa-2,8-trans-6,14-cis-tetraenoyl-CoA [mitochondria] + H2O2 [mitochondria]
   Genes: ACOX3

132. (No1)
   5(S),12(R)-dihydroxy-eicosa-2,8-trans-6,14-cis-tetraenoyl-CoA [mitochondria] + H2O [mitochondria] + 4.9017e-08 prot_P30084 [extracellular] + 4.9017e-08 prot_P40939 [extracellular] + 4.9017e-08 prot_Q08426 [extracellular] => 3(S),5(S),12(R)-trihydroxy-eicosa-8-trans-6,14-cis-trienoyl-CoA [mitochondria]
   Genes: HADHA and EHHADH and ECHS1

133. (No1)
   3(S),5(S),12(R)-trihydroxy-eicosa-8-trans-6,14-cis-trienoyl-CoA [mitochondria] + NAD+ [mitochondria] + 1.5288e-07 prot_P40939 [extracellular] + 1.5288e-07 prot_Q16836 [extracellular] + 1.5288e-07 prot_Q99714 [extracellular] => 3-oxo-5(S),12(R)-dihydroxy-eicosa-8-trans-6,14-cis-trienoyl-CoA [mitochondria] + H+ [mitochondria] + NADH [mitochondria]
   Genes: HSD17B10 and HADHA and HADH

134. (No1)
   3-oxo-5(S),12(R)-dihydroxy-eicosa-8-trans-6,14-cis-trienoyl-CoA [mitochondria] + CoA [mitochondria] + 1.8769e-05 prot_P40939 [extracellular] + 1.8769e-05 prot_P42765 [extracellular] + 1.8769e-05 prot_P55084 [extracellular] => 3(S),10(R)-OH-octadeca-6-trans-4,12-cis-trienoyl-CoA [mitochondria] + acetyl-CoA [mitochondria]
   Genes: HADHA and HADHB and ACAA2

135. (arm)
   3(S),10(R)-OH-octadeca-6-trans-4,12-cis-trienoyl-CoA + H2O => pmet_HMR_1278  (mitochondria)
   Genes: ACOT7 or ACOT2 or ACOT1

136. (No1)
   8.4175e-07 prot_O00154 [extracellular] + pmet_HMR_1278 [mitochondria] => 3(S),10(R)-OH-octadeca-6-trans-4,12-cis-trienoate [mitochondria] + CoA [mitochondria] + H+ [mitochondria]
   Genes: ACOT7

137. (No2)
   8.4175e-07 prot_P49753 [extracellular] + pmet_HMR_1278 [mitochondria] => 3(S),10(R)-OH-octadeca-6-trans-4,12-cis-trienoate [mitochondria] + CoA [mitochondria] + H+ [mitochondria]
   Genes: ACOT2

138. (No3)
   8.4175e-07 prot_Q86TX2 [extracellular] + pmet_HMR_1278 [mitochondria] => 3(S),10(R)-OH-octadeca-6-trans-4,12-cis-trienoate [mitochondria] + CoA [mitochondria] + H+ [mitochondria]
   Genes: ACOT1

139. (No2)
   12.8601 prot_Q15067 [extracellular] + pmet_HMR_1270 [mitochondria] => 5(S),12(R)-dihydroxy-eicosa-2,8-trans-6,14-cis-tetraenoyl-CoA [mitochondria] + H2O2 [mitochondria]
   Genes: ACOX1

140. (reversible) (No2)
   0.0095785 prot_O95573 [extracellular] + pmet_HMR_1264_REV [mitochondria] => 10,11-dihydro-LTB4-CoA [mitochondria] + AMP [mitochondria] + PPi [mitochondria]
   Genes: ACSL3

141. (reversible) (No3)
   0.0095785 prot_P33121 [extracellular] + pmet_HMR_1264_REV [mitochondria] => 10,11-dihydro-LTB4-CoA [mitochondria] + AMP [mitochondria] + PPi [mitochondria]
   Genes: ACSL1

142. (No2)
   1.5518e-06 prot_P16152 [extracellular] + pmet_HMR_1232 [mitochondria] => 10,11-dihydro-LTB4 [mitochondria] + NADP+ [mitochondria]
   Genes: CBR1

143. (No3)
   1.5518e-06 prot_O75828 [extracellular] + pmet_HMR_1232 [mitochondria] => 10,11-dihydro-LTB4 [mitochondria] + NADP+ [mitochondria]
   Genes: CBR3

144. (reversible) (arm)
   10,11-dihydro-12-oxo-LTB4 + H+ + NADPH => pmet_HMR_1281_REV  (mitochondria)
   Genes: DHRS4 or CBR1 or CBR3

145. (reversible) (No1)
   1.5518e-06 prot_Q9BTZ2 [extracellular] + pmet_HMR_1281_REV [mitochondria] => 10,11-dihydro-12-epi-LTB4 [mitochondria] + NADP+ [mitochondria]
   Genes: DHRS4

146. (arm)
   10,11-dihydro-12-epi-LTB4 + NADP+ => pmet_HMR_1281  (mitochondria)
   Genes: DHRS4 or CBR1 or CBR3

147. (No1)
   1.1431e-06 prot_Q9BTZ2 [extracellular] + pmet_HMR_1281 [mitochondria] => 10,11-dihydro-12-oxo-LTB4 [mitochondria] + H+ [mitochondria] + NADPH [mitochondria]
   Genes: DHRS4

148. (No2)
   1.1431e-06 prot_P16152 [extracellular] + pmet_HMR_1281 [mitochondria] => 10,11-dihydro-12-oxo-LTB4 [mitochondria] + H+ [mitochondria] + NADPH [mitochondria]
   Genes: CBR1

149. (No3)
   1.1431e-06 prot_O75828 [extracellular] + pmet_HMR_1281 [mitochondria] => 10,11-dihydro-12-oxo-LTB4 [mitochondria] + H+ [mitochondria] + NADPH [mitochondria]
   Genes: CBR3

150. (reversible) (No2)
   1.5518e-06 prot_P16152 [extracellular] + pmet_HMR_1281_REV [mitochondria] => 10,11-dihydro-12-epi-LTB4 [mitochondria] + NADP+ [mitochondria]
   Genes: CBR1

151. (reversible) (No3)
   1.5518e-06 prot_O75828 [extracellular] + pmet_HMR_1281_REV [mitochondria] => 10,11-dihydro-12-epi-LTB4 [mitochondria] + NADP+ [mitochondria]
   Genes: CBR3

152. (No2)
   4.7893e-05 prot_Q53GQ0 [extracellular] + pmet_HMR_1229 [mitochondria] => 10,11-dihydro-12-oxo-LTB4 [mitochondria] + NAD+ [mitochondria]
   Genes: HSD17B12

153. (reversible) (No2)
   2.8935e-08 prot_O43708 [extracellular] + pmet_HMR_1120_REV [mitochondria] => 12-keto-LTB4 [mitochondria] + GSH [mitochondria]
   Genes: GSTZ1

154. (reversible) (No3)
   2.8935e-08 prot_P21266 [extracellular] + pmet_HMR_1120_REV [mitochondria] => 12-keto-LTB4 [mitochondria] + GSH [mitochondria]
   Genes: GSTM3

155. (reversible) (No4)
   2.8935e-08 prot_O14880 [extracellular] + pmet_HMR_1120_REV [mitochondria] => 12-keto-LTB4 [mitochondria] + GSH [mitochondria]
   Genes: MGST3

156. (reversible) (No5)
   3.7037e-06 prot_O14684 [extracellular] + pmet_HMR_1120_REV [mitochondria] => 12-keto-LTB4 [mitochondria] + GSH [mitochondria]
   Genes: PTGES

157. (reversible) (No6)
   2.8935e-08 prot_P78417 [extracellular] + pmet_HMR_1120_REV [mitochondria] => 12-keto-LTB4 [mitochondria] + GSH [mitochondria]
   Genes: GSTO1

158. (reversible) (No7)
   2.8935e-08 prot_Q03013 [extracellular] + pmet_HMR_1120_REV [mitochondria] => 12-keto-LTB4 [mitochondria] + GSH [mitochondria]
   Genes: GSTM4

159. (reversible) (No8)
   2.8935e-08 prot_Q9Y2Q3 [extracellular] + pmet_HMR_1120_REV [mitochondria] => 12-keto-LTB4 [mitochondria] + GSH [mitochondria]
   Genes: GSTK1

160. (reversible) (arm)
   12-oxo-c-LTB3 + H+ + NADPH => pmet_HMR_1124_REV  (mitochondria)
   Genes: DHRS4 or CBR1 or CBR3

161. (reversible) (No1)
   1.5518e-06 prot_Q9BTZ2 [extracellular] + pmet_HMR_1124_REV [mitochondria] => 10,11-dihydro-12R-hydroxy-LTC4 [mitochondria] + NADP+ [mitochondria]
   Genes: DHRS4

162. (arm)
   10,11-dihydro-12R-hydroxy-LTC4 + NADP+ => pmet_HMR_1124  (mitochondria)
   Genes: DHRS4 or CBR1 or CBR3

163. (No1)
   1.1431e-06 prot_Q9BTZ2 [extracellular] + pmet_HMR_1124 [mitochondria] => 12-oxo-c-LTB3 [mitochondria] + H+ [mitochondria] + NADPH [mitochondria]
   Genes: DHRS4

164. (No2)
   1.1431e-06 prot_P16152 [extracellular] + pmet_HMR_1124 [mitochondria] => 12-oxo-c-LTB3 [mitochondria] + H+ [mitochondria] + NADPH [mitochondria]
   Genes: CBR1

165. (No3)
   1.1431e-06 prot_O75828 [extracellular] + pmet_HMR_1124 [mitochondria] => 12-oxo-c-LTB3 [mitochondria] + H+ [mitochondria] + NADPH [mitochondria]
   Genes: CBR3

166. (reversible) (No2)
   1.5518e-06 prot_P16152 [extracellular] + pmet_HMR_1124_REV [mitochondria] => 10,11-dihydro-12R-hydroxy-LTC4 [mitochondria] + NADP+ [mitochondria]
   Genes: CBR1

167. (reversible) (No3)
   1.5518e-06 prot_O75828 [extracellular] + pmet_HMR_1124_REV [mitochondria] => 10,11-dihydro-12R-hydroxy-LTC4 [mitochondria] + NADP+ [mitochondria]
   Genes: CBR3

168. (No2)
   2.0276e-07 prot_O43708 [extracellular] + pmet_HMR_1120 [mitochondria] => 12-oxo-c-LTB3 [mitochondria]
   Genes: GSTZ1

169. (No3)
   2.0276e-07 prot_P21266 [extracellular] + pmet_HMR_1120 [mitochondria] => 12-oxo-c-LTB3 [mitochondria]
   Genes: GSTM3

170. (No4)
   2.0276e-07 prot_O14880 [extracellular] + pmet_HMR_1120 [mitochondria] => 12-oxo-c-LTB3 [mitochondria]
   Genes: MGST3

171. (No5)
   3.7037e-06 prot_O14684 [extracellular] + pmet_HMR_1120 [mitochondria] => 12-oxo-c-LTB3 [mitochondria]
   Genes: PTGES

172. (No6)
   2.0276e-07 prot_P78417 [extracellular] + pmet_HMR_1120 [mitochondria] => 12-oxo-c-LTB3 [mitochondria]
   Genes: GSTO1

173. (No7)
   2.0276e-07 prot_Q03013 [extracellular] + pmet_HMR_1120 [mitochondria] => 12-oxo-c-LTB3 [mitochondria]
   Genes: GSTM4

174. (No8)
   2.0276e-07 prot_Q9Y2Q3 [extracellular] + pmet_HMR_1120 [mitochondria] => 12-oxo-c-LTB3 [mitochondria]
   Genes: GSTK1

175. (No2)
   1.1292e-06 prot_P16152 [extracellular] + pmet_HMR_1101 [mitochondria] => 12-keto-LTB4 [mitochondria] + H+ [mitochondria] + NADH [mitochondria]
   Genes: CBR1

176. (No3)
   1.1292e-06 prot_O75828 [extracellular] + pmet_HMR_1101 [mitochondria] => 12-keto-LTB4 [mitochondria] + H+ [mitochondria] + NADH [mitochondria]
   Genes: CBR3

177. (arm)
   leukotriene B4 + NADP+ => pmet_HMR_1102  (mitochondria)
   Genes: DHRS4 or CBR1 or CBR3

178. (No1)
   1.1431e-06 prot_Q9BTZ2 [extracellular] + pmet_HMR_1102 [mitochondria] => 12-keto-LTB4 [mitochondria] + H+ [mitochondria] + NADPH [mitochondria]
   Genes: DHRS4

179. (No2)
   1.1431e-06 prot_P16152 [extracellular] + pmet_HMR_1102 [mitochondria] => 12-keto-LTB4 [mitochondria] + H+ [mitochondria] + NADPH [mitochondria]
   Genes: CBR1

180. (No3)
   1.1431e-06 prot_O75828 [extracellular] + pmet_HMR_1102 [mitochondria] => 12-keto-LTB4 [mitochondria] + H+ [mitochondria] + NADPH [mitochondria]
   Genes: CBR3

181. (arm)
   leukotriene B4 + NAD+ => pmet_HMR_1103  (endoplasmic reticulum)
   Genes: DHRS4 or CBR1 or CBR3

182. (No1)
   1.1292e-06 prot_Q9BTZ2 [extracellular] + pmet_HMR_1103 [endoplasmic reticulum] => 12-keto-LTB4 [endoplasmic reticulum] + H+ [endoplasmic reticulum] + NADH [endoplasmic reticulum]
   Genes: DHRS4

183. (arm)
   12-keto-LTB4 + GSH => pmet_HMR_1121  (endoplasmic reticulum)
   Genes: GSTP1 or GSTZ1 or GSTM3 or MGST3 or PTGES or GSTO1 or GSTM4 or GSTK1

184. (No1)
   2.0276e-07 prot_P09211 [extracellular] + pmet_HMR_1121 [endoplasmic reticulum] => 12-oxo-c-LTB3 [endoplasmic reticulum]
   Genes: GSTP1

185. (reversible) (arm)
   12-oxo-c-LTB3 => pmet_HMR_1121_REV  (endoplasmic reticulum)
   Genes: GSTP1 or GSTZ1 or GSTM3 or MGST3 or PTGES or GSTO1 or GSTM4 or GSTK1

186. (reversible) (No1)
   2.8935e-08 prot_P09211 [extracellular] + pmet_HMR_1121_REV [endoplasmic reticulum] => 12-keto-LTB4 [endoplasmic reticulum] + GSH [endoplasmic reticulum]
   Genes: GSTP1

187. (reversible) (No2)
   2.8935e-08 prot_O43708 [extracellular] + pmet_HMR_1121_REV [endoplasmic reticulum] => 12-keto-LTB4 [endoplasmic reticulum] + GSH [endoplasmic reticulum]
   Genes: GSTZ1

188. (reversible) (No3)
   2.8935e-08 prot_P21266 [extracellular] + pmet_HMR_1121_REV [endoplasmic reticulum] => 12-keto-LTB4 [endoplasmic reticulum] + GSH [endoplasmic reticulum]
   Genes: GSTM3

189. (reversible) (No4)
   2.8935e-08 prot_O14880 [extracellular] + pmet_HMR_1121_REV [endoplasmic reticulum] => 12-keto-LTB4 [endoplasmic reticulum] + GSH [endoplasmic reticulum]
   Genes: MGST3